Lipopolysaccharide biosynthesis in Sebaldella termitidis (strain ATCC 33386 / NCTC 11300)
Subsystem of Path2Models BMID000000141070, a genome-scale metabolic model of Sebaldella termitidis (strain ATCC 33386 / NCTC 11300). It holds 17 reactions and 24 genes.
The model assigns no subsystems; reactions are grouped by the KEGG pathway of their KEGG reaction, so a group may be only a fragment of its pathway. Arrows are two-way because the pipeline did not curate directions.

- sedoheptulose 7-phosphate(2-) ⇌ D-glycero-beta-D-manno-heptose 7-phosphate in the intracellular. D-glycero-beta-D-manno-heptose-7-phosphate aldose-ketose-isomerase (EC 5.3.1.28), encoded by Sterm_2406 or Sterm_2784.
- D-glycero-beta-D-manno-heptose 1,7-bisphosphate + H2O ⇌ D-glycero-beta-D-manno-heptose 1-phosphate + phosphate in the intracellular. D-glycero-beta-D-manno-heptose 1,7-bisphosphate 7-phosphohydrolase (EC 3.1.3.82), encoded by Sterm_0155 or MetaCyc_GHLD_161_MONOMER.
- (KDO)2-(lauroyl)-lipid IVA + holo-[acyl-carrier protein] ⇌ a dodecanoyl-[acp] + (KDO)2-lipid IVA in the intracellular. R05146 (EC 2.3.1.-), encoded by Sterm_2358 or Sterm_2901.
- H(+) + CMP + (KDO)2-lipid IVA ⇌ (KDO)-lipid IVA + CMP-3-deoxy-D-manno-octulosonate in the intracellular. CMP-3-deoxy-D-manno-oct-2-ulosonate:(KDO)-lipid IVA 3-deoxy-D-manno-oct-2-ulosonate transferase (EC 2.4.99.13), encoded by Sterm_2677.
- H(+) + diphosphate(3-) + CMP-3-deoxy-D-manno-octulosonate ⇌ CTP(3-) + 3-deoxy-D-manno-octulosonate in the intracellular. CTP:3-deoxy-D-manno-octulosonate cytidylyltransferase (EC 2.7.7.38), encoded by Sterm_2360 or MetaCyc_GHLD_2371_MONOMER.
- phosphate + 3-deoxy-D-manno-octulosonate ⇌ 8-phosphonato-3-deoxy-D-manno-oct-2-ulosonate(3-) + H2O in the intracellular. 3-Deoxy-D-manno-octulosonate-8-phosphate 8-phosphohydrolase (EC 3.1.3.45), encoded by Sterm_0149 or MetaCyc_GHLD_149_MONOMER.
- D-arabinose 5-phosphate + H2O + phosphoenolpyruvate ⇌ 8-phosphonato-3-deoxy-D-manno-oct-2-ulosonate(3-) + phosphate in the intracellular. phosphoenolpyruvate:D-arabinose-5-phosphate C-(1-carboxyvinyl)transferase (phosphate-hydrolysing, 2-carboxy-2-oxoethyl-forming) (EC 2.5.1.55, 4.1.2.16), encoded by Sterm_0385 or MetaCyc_GHLD_391_MONOMER.
- H(+) + (KDO)-lipid IVA + CMP ⇌ lipid IVA(4-) + CMP-3-deoxy-D-manno-octulosonate in the intracellular. CMP-3-deoxy-D-manno-oct-2-ulosonate:lipid IVA 3-deoxy-D-manno-oct-2-ulosonate transferase (EC 2.4.99.12), encoded by Sterm_2677 or MetaCyc_GHLD_2689_MONOMER.
- H(+) + lipid IVA(4-) + ADP ⇌ lipid A disaccharide + ATP in the intracellular. ATP:2,3,2',3'-tetrakis(3-hydroxytetradecanoyl)-D-glucosaminyl-beta-D-1,6-glucosaminyl-alpha-phosphate 4-O'-phosphotransferase (EC 2.7.1.130), encoded by Sterm_2028 or MetaCyc_GHLD_2038_MONOMER.
- H(+) + lipid A disaccharide + UDP ⇌ UDP-2,3-bis(3-hydroxytetradecanoyl)-D-glucosamine(2-) + lipid X(2-) in the intracellular. UDP-2,3-bis(3-hydroxytetradecanoyl)glucosamine:2,3-bis-(3-hydroxytetradecanoyl)-alpha-D-glucosaminyl-1-phosphate 2,3-bis(3-hydroxytetradecanoyl)-glucosaminyltransferase (EC 2.4.1.182), encoded by Sterm_2349 or MetaCyc_GHLD_2359_MONOMER.
- 2 H(+) + lipid X(2-) + UMP(2-) ⇌ UDP-2,3-bis(3-hydroxytetradecanoyl)-D-glucosamine(2-) + H2O in the intracellular. UDP-2,3-bis[(3R)-3-hydroxymyristoyl]-alpha-D-glucosamine 2,3-bis[(3R)-3-hydroxymyristoyl]-beta-D-glucosaminyl 1-phosphate phosphohydrolase (EC 3.6.1.54), no gene assigned.
- UDP-2,3-bis(3-hydroxytetradecanoyl)-D-glucosamine(2-) + holo-[acyl-carrier protein] ⇌ (3R)-3-Hydroxytetradecanoyl-[acyl-carrier protein] + UDP-3-O-[(3R)-3-hydroxytetradecanoyl]-D-glucosamine(1-) in the intracellular. (3R)-3-hydroxymyristoyl-[acyl-carrier protein]:UDP-3-O-[(3R)-3-hydroxymyristoyl]-alpha-D-glucosamine N-acetyltransferase (EC 2.3.1.191), encoded by Sterm_0255.
- UDP-3-O-[(3R)-3-hydroxytetradecanoyl]-N-acetyl-alpha-D-glucosamine + holo-[acyl-carrier protein] ⇌ (3R)-3-Hydroxytetradecanoyl-[acyl-carrier protein] + UDP-N-acetyl-alpha-D-glucosamine(2-) in the intracellular. (R)-3-Hydroxytetradecanoly-[acyl-carrier-protein]:UDP-N-acetyl-glucosamine 3-O-(3-hydroxytetradecanoyl)transferase (EC 2.3.1.129), encoded by Sterm_2351.
- H2O + UDP-3-O-[(3R)-3-hydroxytetradecanoyl]-N-acetyl-alpha-D-glucosamine ⇌ UDP-3-O-[(3R)-3-hydroxytetradecanoyl]-D-glucosamine(1-) + acetate in the intracellular. UDP-3-O-[(3R)-3-hydroxymyristoyl]-N-acetylglucosamine amidohydrolase (EC 3.5.1.108), encoded by Sterm_2354 or MetaCyc_GHLD_2364_MONOMER.
- ADP-D-glycero-D-manno-heptose(2-) ⇌ ADP-L-glycero-beta-D-manno-heptose in the intracellular. ADP-D-glycero-D-manno-heptose 6-epimerase (EC 5.1.3.20), encoded by Sterm_3604 or MetaCyc_GHLD_3636_MONOMER.
- H2O + D-glycero-alpha-D-manno-heptose 1,7-bisphosphate ⇌ D-glycero-alpha-D-manno-heptose 1-phosphate + phosphate in the intracellular. D-glycero-alpha-D-manno-heptose 1,7-bisphosphate 7-phosphohydrolase (EC 3.1.3.83), encoded by Sterm_0155.
- sedoheptulose 7-phosphate(2-) ⇌ D-glycero-alpha-D-manno-heptose 7-phosphate in the intracellular. D-glycero-alpha-D-manno-heptose 7-phosphate aldose-ketose-isomerase (EC 5.3.1.28), encoded by Sterm_2406 or Sterm_2784.